Cardiolipin Biosynthesis CL(18:4(6Z,9Z,12Z,15Z)/22:5(4Z,7Z,10Z,13Z,16Z)/18:4(6Z,9Z,12Z,15Z)/14:0) (SMP0661097)

Organism: Rattus norvegicus
Category: Metabolite Pathway / Metabolic

Description:
Cardiolipin (CL) is an important component of the inner mitochondrial membrane where it constitutes about 20% of the total lipid composition. It is essential for the optimal function of numerous enzymes that are involved in mitochondrial energy metabolism (Wikipedia). Cardiolipin biosynthesis occurs mainly in the mitochondria, but there also exists an alternative synthesis route for CDP-diacylglycerol that takes place in the endoplasmic reticulum. This second route may supplement this pathway. All membrane-localized enzymes are coloured dark green in the image. First, dihydroxyacetone phosphate (or glycerone phosphate) from glycolysis is used by the cytosolic enzyme glycerol-3-phosphate dehydrogenase [NAD(+)] to synthesize sn-glycerol 3-phosphate. Second, the mitochondrial outer membrane enzyme glycerol-3-phosphate acyltransferase esterifies an acyl-group to the sn-1 position of sn-glycerol 3-phosphate to form 1-acyl-sn-glycerol 3-phosphate (lysophosphatidic acid or LPA). Third, the enzyme 1-acyl-sn-glycerol-3-phosphate acyltransferase converts LPA into phosphatidic acid (PA or 1,2-diacyl-sn-glycerol 3-phosphate) by esterifying an acyl-group to the sn-2 position of the glycerol backbone. PA is then transferred to the inner mitochondrial membrane to continue cardiolipin synthesis. Fourth, magnesium-dependent phosphatidate cytidylyltransferase catalyzes the conversion of PA into CDP-diacylglycerol. Fifth, CDP-diacylglycerol--glycerol-3-phosphate 3-phosphatidyltransferase synthesizes phosphatidylglycerophosphate (PGP). Sixth, phosphatidylglycerophosphatase and protein-tyrosine phosphatase dephosphorylates PGP to form phosphatidylglycerol (PG). Last, cardiolipin synthase catalyzes the synthesis of cardiolipin by transferring a phosphatidyl group from a second CDP-diacylglycerol to PG. It requires a divalent metal cation cofactor.

References:
PMID 15057822, PMID 22673903, PMID 15489334, PMID 15632090